A KEGG organism pathway
Organism: Candidatus Karelsulcia muelleri BGSS (Prokaryotes > Bacteria > Bacteroidota > Karelsulcia)
Derived from the reference map by orthology, which does not show that the pathway is active here.

[Reaction sequence 1]
1) Octanoyl-[acp] => [Lipoyl-carrier protein E2]-N6-octanoyl-L-lysine. Octanoyl-[acp] + Lipoyl-carrier protein E2 <=> [Lipoyl-carrier protein E2]-N6-octanoyl-L-lysine + Acyl-carrier protein (R12427, EC 2.3.1.181). Catalysed by lipoyl(octanoyl) transferase: IM46_002.
2) [Lipoyl-carrier protein E2]-N6-octanoyl-L-lysine => Enzyme N6-(dihydrolipoyl)lysine. [Lipoyl-carrier protein E2]-N6-octanoyl-L-lysine + [Fe-S] cluster scaffold protein carrying a [4Fe-4S]2+ cluster + 2 S-Adenosyl-L-methionine + 2 Reduced [2Fe-2S] ferredoxin + 8 H+ <=> Enzyme N6-(dihydrolipoyl)lysine + [Fe-S] cluster scaffold protein + 2 Hydrogen sulfide + 4 Fe2+ + 2 L-Methionine + 2 5'-Deoxyadenosine + 2 Oxidized [2Fe-2S] ferredoxin (R12423, EC 2.8.1.8). Catalysed by lipoyl synthase: IM46_275.
3) From the substrate of step 1: Octanoyl-[acp] => [Glycine cleavage system H]-N6-octanoyl-L-lysine. Octanoyl-[acp] + Glycine cleavage system H <=> [Glycine cleavage system H]-N6-octanoyl-L-lysine + Acyl-carrier protein (R12428, EC 2.3.1.181). Catalysed by lipoyl(octanoyl) transferase: IM46_002.
4) [Glycine cleavage system H]-N6-octanoyl-L-lysine => Dihydrolipoylprotein. [Glycine cleavage system H]-N6-octanoyl-L-lysine + [Fe-S] cluster scaffold protein carrying a [4Fe-4S]2+ cluster + 2 S-Adenosyl-L-methionine + 2 Reduced [2Fe-2S] ferredoxin + 8 H+ <=> Dihydrolipoylprotein + [Fe-S] cluster scaffold protein + 2 Hydrogen sulfide + 4 Fe2+ + 2 L-Methionine + 2 5'-Deoxyadenosine + 2 Oxidized [2Fe-2S] ferredoxin (R12424, EC 2.8.1.8). Catalysed by lipoyl synthase: IM46_275.

[Further reactions]
  Malonyl-[acp] methyl ester => 3-Ketoglutaryl-[acp] methyl ester. Malonyl-[acp] methyl ester + Malonyl-[acyl-carrier protein] <=> 3-Ketoglutaryl-[acp] methyl ester + CO2 + Acyl-carrier protein (R10115, EC 2.3.1.179). Catalysed by 3-oxoacyl-[acyl-carrier-protein] synthase II: IM46_029.
  Glutaryl-[acp] methyl ester => 3-Ketopimeloyl-[acp] methyl ester. Glutaryl-[acp] methyl ester + Malonyl-[acyl-carrier protein] <=> 3-Ketopimeloyl-[acp] methyl ester + CO2 + Acyl-carrier protein (R10119, EC 2.3.1.179). Catalysed by 3-oxoacyl-[acyl-carrier-protein] synthase II: IM46_029.
  1,4-Dihydroxy-2-naphthoate + all-trans-Polyprenyl diphosphate => Demethylmenaquinol. all-trans-Polyprenyl diphosphate + 1,4-Dihydroxy-2-naphthoate <=> Demethylmenaquinol + Diphosphate + CO2 (R10757, EC 2.5.1.74). Catalysed by 1,4-dihydroxy-2-naphthoate polyprenyltransferase: IM46_248.
  Demethylmenaquinol => Menaquinol. Demethylmenaquinol + S-Adenosyl-L-methionine <=> Menaquinol + S-Adenosyl-L-homocysteine (R09736, EC 2.1.1.163). Catalysed by demethylmenaquinone methyltransferase / 2-methoxy-6-polyprenyl-1,4-benzoquinol methylase: IM46_394.
  2-Methoxy-6-all-trans-polyprenyl-1,4-benzoquinol => 5-Methoxy-2-methyl-3-(all-trans-polyprenyl)benzene-1,4-diol. S-Adenosyl-L-methionine + 2-Methoxy-6-all-trans-polyprenyl-1,4-benzoquinol <=> S-Adenosyl-L-homocysteine + 5-Methoxy-2-methyl-3-(all-trans-polyprenyl)benzene-1,4-diol (R09737, EC 2.1.1.201). Catalysed by demethylmenaquinone methyltransferase / 2-methoxy-6-polyprenyl-1,4-benzoquinol methylase: IM46_394.
  L-Glutamine => Carbamoyl phosphate. 2 ATP + L-Glutamine + HCO3- + H2O <=> 2 ADP + Orthophosphate + L-Glutamate + Carbamoyl phosphate (R00575, EC 6.3.5.5). Catalysed by carbamoyl-phosphate synthase large subunit: IM46_201; carbamoyl-phosphate synthase small subunit: IM46_205.
  L-Valine <=> 3-Methyl-2-oxobutanoic acid. L-Valine + 2-Oxoglutarate <=> 3-Methyl-2-oxobutanoic acid + L-Glutamate (R01214, EC 2.6.1.42). Catalysed by branched-chain amino acid aminotransferase: IM46_174.
  Enzyme N6-(dihydrolipoyl)lysine <=> Enzyme N6-(lipoyl)lysine. Enzyme N6-(dihydrolipoyl)lysine + NAD+ <=> Enzyme N6-(lipoyl)lysine + NADH + H+ (R07618, EC 1.8.1.4). Catalysed by dihydrolipoyl dehydrogenase: IM46_184, IM46_329.
  L-Cysteine => [Enzyme]-S-sulfanylcysteine. [Enzyme]-cysteine + L-Cysteine <=> [Enzyme]-S-sulfanylcysteine + L-Alanine (R07460, EC 2.8.1.7). Catalysed by cysteine desulfurase: IM46_229.

Name of this pathway: Biosynthesis of cofactors - Candidatus Karelsulcia muelleri BGSS
KEGG pathway smub01240
Class: Pathway map

[Modules complete in this genome]
  Lipoic acid biosynthesis, plants and bacteria, octanoyl-ACP => dihydrolipoyl-E2/H (M00881)
